LPlantarum (Anna-cell/mimeco): 3,4,6-trichlorocatechol degradation
Organism: an organism or community that the file does not name
3 reactions and 1 gene.

1. 3-oxoadipate:NAD+ oxidoreductase (rxn02141_c0), EC 1.3.1.32
   H+ + NADH + Maleylacetate -> NAD + 3-Oxoadipate  (cytosol)
   Genes: WP_003642338.1

2. 3-oxoadipate:NADP+ oxidoreductase (rxn02142_c0), EC 1.3.1.32
   H+ + NADPH + Maleylacetate -> NADP + 3-Oxoadipate  (cytosol)
   Genes: WP_003642338.1

3. maleylacetate reductase (rxn16086_c0), EC 1.3.1.32
   H+ + NADH + 5-Methylmaleylacetate -> NAD + 2-Methyl-3-oxoadipate  (cytosol)
   Genes: WP_003642338.1